Reactions with no subsystem in an organism or community that the file does not name (part 35 of 113)
Subsystem of modelKMX_hLF (edkerk/pcSecYeastSpecies), a genome-scale metabolic model of an organism or community that the file does not name. It holds 17128 reactions and 738 genes.

- KLMA 60327 M8 GNG G4[Golgi] => KLMA 60327 M8 GNG G4 mature[Golgi] in the Golgi. KLMA_60327_M8_GNG_G4 Mature, no gene assigned.
- KLMA 60335 peptide => KLMA 60335 folding in the mitochondrion. KLMA_60335 folding into m, no gene assigned.
- KLMA 60335 folding => KLMA 60335 misfolding in the mitochondrion. KLMA_60335 Misfolding, no gene assigned.
- KLMA 60335 misfolding => KLMA 60335 subunit in the mitochondrion. KLMA_60335 Misfolding, no gene assigned.
- KLMA_60338_misf => KLMA_60338_misf_G1 in the endoplasmic reticulum. KLMA_60338_ERAD2B, no gene assigned.
- KLMA_60338_misf_G1 => KLMA_60338_misf_G2 in the endoplasmic reticulum. KLMA_60338_ER no real function3, no gene assigned.
- KLMA_60338_misf_G2 => KLMA_60338_misf_G3 in the endoplasmic reticulum. KLMA_60338_ER no real function4, no gene assigned.
- KLMA_60338_misf_G3 => KLMA_60338_misf_G4 in the endoplasmic reticulum. KLMA 60338 GPImisfoldII, no gene assigned.
- KLMA_60338_misf_G4 => KLMA_60338_misf_G5 in the endoplasmic reticulum. KLMA_60338_Survaliancecplx formation of misfoled protein_Yos9p_Hrd3p_Hrd1p_Usa1p_Der1p, no gene assigned.
- KLMA 60338 misf G6 => KLMA 60338 misfolding in the cytoplasm. KLMA 60338 ERAD sec Dsk2p Rad23p Uba1p complex, no gene assigned.
- KLMA 60338 misfolding => KLMA 60338 subunit in the cytoplasm. KLMA_60338_degradation_misfolding_c, no gene assigned.
- 486 ATP + 486 H2O + KLMA 60338 subunit => 486 H+ + 486 ADP + 486 phosphate + 28 L-glycine + 26 L-serine + 15 L-glutamate + 12 L-glutamine + 12 L-aspartate + 30 L-alanine + 13 L-asparagine + 21 L-arginine + 19 L-threonine + 6 L-cysteine + 7 L-tryptophan + 11 L-methionine + 32 L-leucine + 22 L-valine + 29 L-isoleucine + 22 L-lysine + 18 L-proline + 12 L-histidine + 21 L-phenylalanine + 19 L-tyrosine in the cytoplasm. r_KLMA_60338_subunit_degradation, no gene assigned.
- KLMA_60338_misf => KLMA_60338_misf2 in the endoplasmic reticulum. KLMA_60338_cycle_accumulation, no gene assigned.
- KLMA_60338[Golgi] => KLMA 60338 mature[Golgi] in the Golgi. KLMA_60338 Mature, no gene assigned.
- KLMA 60357 peptide => KLMA 60357 folding in the mitochondrion. KLMA_60357 folding into m, no gene assigned.
- KLMA 60357 folding => KLMA 60357 misfolding in the mitochondrion. KLMA_60357 Misfolding, no gene assigned.
- KLMA 60357 misfolding => KLMA 60357 subunit in the mitochondrion. KLMA_60357 Misfolding, no gene assigned.
- KLMA_60361_M9_misf => KLMA_60361_M9_misf_G1 in the endoplasmic reticulum. KLMA 60361 M9 ERAD2B, no gene assigned.
- KLMA_60361_M9_misf_G3 => KLMA_60361_M9_misf_G4 in the endoplasmic reticulum. KLMA 60361 M9 GPImisfoldII, no gene assigned.
- KLMA_60361_M9_misf_G4 => KLMA_60361_M9_misf_G5 in the endoplasmic reticulum. KLMA_60361_M9_Survaliancecplx formation of misfoled protein_Yos9p_Hrd3p_Hrd1p_Usa1p_Der1p, no gene assigned.
- KLMA 60361 misfolding => KLMA 60361 subunit in the cytoplasm. KLMA_60361_degradation_misfolding_c, no gene assigned.
- 738 ATP + 738 H2O + KLMA 60361 subunit => 738 H+ + 738 ADP + 738 phosphate + 30 L-glycine + 41 L-serine + 21 L-glutamate + 8 L-glutamine + 20 L-aspartate + 31 L-alanine + 28 L-asparagine + 32 L-arginine + 21 L-threonine + 8 L-cysteine + 20 L-tryptophan + 20 L-methionine + 70 L-leucine + 38 L-valine + 39 L-isoleucine + 26 L-lysine + 28 L-proline + 13 L-histidine + 45 L-phenylalanine + 30 L-tyrosine in the cytoplasm. r_KLMA_60361_subunit_degradation, no gene assigned.
- KLMA_60361_M9_misf => KLMA_60361_M9_misf2 in the endoplasmic reticulum. KLMA 60361 M9 cycle accumulation, no gene assigned.
- 3 GDP-alpha-D-mannose[Golgi] + KLMA 60361 M8[Golgi] => 3 GDP[Golgi] + KLMA 60361 M8 GNG G1[Golgi] in the Golgi. KLMA 60361 M8 GLNG Golgi N linked glycosylation I sec Och1p complex, no gene assigned.
- 3 GDP-alpha-D-mannose[Golgi] + KLMA 60361 M8 GNG G1[Golgi] => 3 GDP[Golgi] + KLMA 60361 M8 GNG G2[Golgi] in the Golgi. KLMA 60361 M8 GLNG Golgi N linked glycosylation II sec MPOLI complex, no gene assigned.
- 23.4 GDP-alpha-D-mannose[Golgi] + KLMA 60361 M8 GNG G2[Golgi] => 23.4 GDP[Golgi] + KLMA 60361 M8 GNG G3[Golgi] in the Golgi. KLMA 60361 M8 GLNG Golgi N linked glycosylation III sec MPoLII complex, no gene assigned.
- 3 GDP-alpha-D-mannose[Golgi] + KLMA 60361 M8 GNG G3[Golgi] => 3 GDP[Golgi] + KLMA 60361 M8 GNG G4[Golgi] in the Golgi. KLMA 60361 M8 GLNG Golgi N linked glycosylation II sec Mnn1p Mnn2p Mnn5p complex, no gene assigned.
- KLMA 60361 M8 GNG G4[Golgi] => KLMA 60361 M8 GNG G4 mature[Golgi] in the Golgi. KLMA_60361_M8_GNG_G4 Mature, no gene assigned.
- KLMA_60370_misf => KLMA_60370_misf_G1 in the endoplasmic reticulum. KLMA_60370_ERAD2B, no gene assigned.
- KLMA_60370_misf_G1 => KLMA_60370_misf_G2 in the endoplasmic reticulum. KLMA_60370_ER no real function3, no gene assigned.
- KLMA_60370_misf_G2 => KLMA_60370_misf_G3 in the endoplasmic reticulum. KLMA_60370_ER no real function4, no gene assigned.
- KLMA_60370_misf_G3 => KLMA_60370_misf_G4 in the endoplasmic reticulum. KLMA 60370 GPImisfoldII, no gene assigned.
- KLMA_60370_misf_G4 => KLMA_60370_misf_G5 in the endoplasmic reticulum. KLMA_60370_Survaliancecplx formation of misfoled protein_Yos9p_Hrd3p_Hrd1p_Usa1p_Der1p, no gene assigned.
- KLMA 60370 misf G6 => KLMA 60370 misfolding in the cytoplasm. KLMA 60370 ERAD sec Dsk2p Rad23p Uba1p complex, no gene assigned.
- KLMA 60370 misfolding => KLMA 60370 subunit in the cytoplasm. KLMA_60370_degradation_misfolding_c, no gene assigned.
- 131 ATP + 131 H2O + KLMA 60370 subunit => 131 H+ + 131 ADP + 131 phosphate + 7 L-glycine + 4 L-serine + 3 L-glutamate + 3 L-glutamine + 4 L-aspartate + 11 L-alanine + 4 L-asparagine + 2 L-arginine + 6 L-threonine + L-cysteine + L-tryptophan + 4 L-methionine + 11 L-leucine + 7 L-valine + 5 L-isoleucine + 7 L-lysine + 5 L-proline + 4 L-histidine + 6 L-phenylalanine + 7 L-tyrosine in the cytoplasm. r_KLMA_60370_subunit_degradation, no gene assigned.
- KLMA_60370_misf => KLMA_60370_misf2 in the endoplasmic reticulum. KLMA_60370_cycle_accumulation, no gene assigned.
- KLMA_60370[Golgi] => KLMA 60370 mature[Golgi] in the Golgi. KLMA_60370 Mature, no gene assigned.
- KLMA 60393 peptide => KLMA 60393 folding in the mitochondrion. KLMA_60393 folding into m, no gene assigned.
- KLMA 60393 folding => KLMA 60393 misfolding in the mitochondrion. KLMA_60393 Misfolding, no gene assigned.
- KLMA 60393 misfolding => KLMA 60393 subunit in the mitochondrion. KLMA_60393 Misfolding, no gene assigned.
- KLMA 60401 peptide => KLMA 60401 folding in the peroxisome. KLMA_60401 folding into p, no gene assigned.
- KLMA 60401 folding => KLMA 60401 misfolding in the peroxisome. KLMA_60401 Misfolding, no gene assigned.
- KLMA 60401 misfolding => KLMA 60401 subunit in the peroxisome. KLMA_60401 Misfolding, no gene assigned.
- KLMA_60414_misf => KLMA_60414_misf_G1 in the endoplasmic reticulum. KLMA_60414_ERAD2B, no gene assigned.
- KLMA_60414_misf_G1 => KLMA_60414_misf_G2 in the endoplasmic reticulum. KLMA_60414_ER no real function3, no gene assigned.
- KLMA_60414_misf_G2 => KLMA_60414_misf_G3 in the endoplasmic reticulum. KLMA_60414_ER no real function4, no gene assigned.
- KLMA_60414_misf_G3 => KLMA_60414_misf_G4 in the endoplasmic reticulum. KLMA 60414 GPImisfoldII, no gene assigned.
- KLMA_60414_misf_G4 => KLMA_60414_misf_G5 in the endoplasmic reticulum. KLMA_60414_Survaliancecplx formation of misfoled protein_Yos9p_Hrd3p_Hrd1p_Usa1p_Der1p, no gene assigned.
- KLMA 60414 misf G6 => KLMA 60414 misfolding in the cytoplasm. KLMA 60414 ERAD sec Dsk2p Rad23p Uba1p complex, no gene assigned.
- KLMA 60414 misfolding => KLMA 60414 subunit in the cytoplasm. KLMA_60414_degradation_misfolding_c, no gene assigned.
- 655 ATP + 655 H2O + KLMA 60414 subunit => 655 H+ + 655 ADP + 655 phosphate + 34 L-glycine + 37 L-serine + 22 L-glutamate + 11 L-glutamine + 15 L-aspartate + 46 L-alanine + 18 L-asparagine + 14 L-arginine + 24 L-threonine + 13 L-cysteine + 4 L-tryptophan + 23 L-methionine + 52 L-leucine + 40 L-valine + 43 L-isoleucine + 33 L-lysine + 15 L-proline + 10 L-histidine + 28 L-phenylalanine + 23 L-tyrosine in the cytoplasm. r_KLMA_60414_subunit_degradation, no gene assigned.
- KLMA_60414_misf => KLMA_60414_misf2 in the endoplasmic reticulum. KLMA_60414_cycle_accumulation, no gene assigned.
- KLMA_60414[Golgi] => KLMA 60414 mature[Golgi] in the Golgi. KLMA_60414 Mature, no gene assigned.
- KLMA_60417_M9_misf => KLMA_60417_M9_misf_G1 in the endoplasmic reticulum. KLMA 60417 M9 ERAD2B, no gene assigned.
- KLMA_60417_M9_misf_G3 => KLMA_60417_M9_misf_G4 in the endoplasmic reticulum. KLMA 60417 M9 GPImisfoldII, no gene assigned.
- KLMA_60417_M9_misf_G4 => KLMA_60417_M9_misf_G5 in the endoplasmic reticulum. KLMA_60417_M9_Survaliancecplx formation of misfoled protein_Yos9p_Hrd3p_Hrd1p_Usa1p_Der1p, no gene assigned.
- KLMA 60417 misfolding => KLMA 60417 subunit in the cytoplasm. KLMA_60417_degradation_misfolding_c, no gene assigned.
- 668 ATP + 668 H2O + KLMA 60417 subunit => 668 H+ + 668 ADP + 668 phosphate + 19 L-glycine + 29 L-serine + 29 L-glutamate + 18 L-glutamine + 33 L-aspartate + 34 L-alanine + 18 L-asparagine + 18 L-arginine + 25 L-threonine + 11 L-cysteine + 10 L-tryptophan + 22 L-methionine + 41 L-leucine + 40 L-valine + 34 L-isoleucine + 43 L-lysine + 29 L-proline + 10 L-histidine + 29 L-phenylalanine + 23 L-tyrosine in the cytoplasm. r_KLMA_60417_subunit_degradation, no gene assigned.
- KLMA_60417_M9_misf => KLMA_60417_M9_misf2 in the endoplasmic reticulum. KLMA 60417 M9 cycle accumulation, no gene assigned.
- GDP-alpha-D-mannose[Golgi] + KLMA 60417 M8[Golgi] => GDP[Golgi] + KLMA 60417 M8 GNG G1[Golgi] in the Golgi. KLMA 60417 M8 GLNG Golgi N linked glycosylation I sec Och1p complex, no gene assigned.
- GDP-alpha-D-mannose[Golgi] + KLMA 60417 M8 GNG G1[Golgi] => GDP[Golgi] + KLMA 60417 M8 GNG G2[Golgi] in the Golgi. KLMA 60417 M8 GLNG Golgi N linked glycosylation II sec MPOLI complex, no gene assigned.
- 7.8 GDP-alpha-D-mannose[Golgi] + KLMA 60417 M8 GNG G2[Golgi] => 7.8 GDP[Golgi] + KLMA 60417 M8 GNG G3[Golgi] in the Golgi. KLMA 60417 M8 GLNG Golgi N linked glycosylation III sec MPoLII complex, no gene assigned.
- GDP-alpha-D-mannose[Golgi] + KLMA 60417 M8 GNG G3[Golgi] => GDP[Golgi] + KLMA 60417 M8 GNG G4[Golgi] in the Golgi. KLMA 60417 M8 GLNG Golgi N linked glycosylation II sec Mnn1p Mnn2p Mnn5p complex, no gene assigned.
- KLMA 60417 M8 GNG G4[Golgi] => KLMA 60417 M8 GNG G4 mature[Golgi] in the Golgi. KLMA_60417_M8_GNG_G4 Mature, no gene assigned.
- KLMA_60417_mature => KLMA_60417_folding in the endoplasmic reticulum. KLMA_60417_M8_GNG_G4_mature_GLER3_final demand, no gene assigned.
- KLMA_60419_GPI_G6_OG_M1_M9_misf => KLMA_60419_GPI_G6_OG_M1_M9_misf_G1 in the endoplasmic reticulum. KLMA 60419 GPI G6 OG M1 M9 ERAD2B, no gene assigned.
- KLMA_60419_GPI_G6_OG_M1_M9_misf_G4 => KLMA_60419_GPI_G6_OG_M1_M9_misf_G5 in the endoplasmic reticulum. KLMA 60419 GPI G6 OG M1 M9 sec Cue1p Ubc6p Ubc7p Hrd1p Hrd3p Der1p complex, no gene assigned.
- KLMA_60419_GPI_G6_OG_M1_M9_misf_G4 => KLMA_60419_GPI_G6_OG_M1_M9_misf_G5 in the endoplasmic reticulum. KLMA 60419 GPI G6 OG M1 M9 ERADM2 sec Cue1p Ubc6p Ubc7p Doa10p complex, no gene assigned.
- KLMA 60419 misfolding => KLMA 60419 subunit in the cytoplasm. KLMA_60419_degradation_misfolding_c, no gene assigned.
- 685 ATP + 685 H2O + KLMA 60419 subunit => 685 H+ + 685 ADP + 685 phosphate + 25 L-glycine + 49 L-serine + 19 L-glutamate + 9 L-glutamine + 18 L-aspartate + 34 L-alanine + 23 L-asparagine + 13 L-arginine + 29 L-threonine + 4 L-cysteine + 5 L-tryptophan + 15 L-methionine + 80 L-leucine + 38 L-valine + 50 L-isoleucine + 26 L-lysine + 27 L-proline + 7 L-histidine + 40 L-phenylalanine + 17 L-tyrosine in the cytoplasm. r_KLMA_60419_subunit_degradation, no gene assigned.
- KLMA_60419_GPI_G6_OG_M1_M9_misf => KLMA_60419_GPI_G6_OG_M1_M9_misf2 in the endoplasmic reticulum. KLMA 60419 GPI G6 OG M1 M9 cycle accumulation, no gene assigned.
- 9 GDP-alpha-D-mannose[Golgi] + KLMA 60419 GPI G6 OG M1 M8[Golgi] => 9 GDP[Golgi] + KLMA 60419 GPI G6 OG M1 M8 GNG G1[Golgi] in the Golgi. KLMA 60419 GPI G6 OG M1 M8 GLNG Golgi N linked glycosylation I sec Och1p complex, no gene assigned.
- 9 GDP-alpha-D-mannose[Golgi] + KLMA 60419 GPI G6 OG M1 M8 GNG G1[Golgi] => 9 GDP[Golgi] + KLMA 60419 GPI G6 OG M1 M8 GNG G2[Golgi] in the Golgi. KLMA 60419 GPI G6 OG M1 M8 GLNG Golgi N linked glycosylation II sec MPOLI complex, no gene assigned.
- 70.2 GDP-alpha-D-mannose[Golgi] + KLMA 60419 GPI G6 OG M1 M8 GNG G2[Golgi] => 70.2 GDP[Golgi] + KLMA 60419 GPI G6 OG M1 M8 GNG G3[Golgi] in the Golgi. KLMA 60419 GPI G6 OG M1 M8 GLNG Golgi N linked glycosylation III sec MPoLII complex, no gene assigned.
- 9 GDP-alpha-D-mannose[Golgi] + KLMA 60419 GPI G6 OG M1 M8 GNG G3[Golgi] => 9 GDP[Golgi] + KLMA 60419 GPI G6 OG M1 M8 GNG G4[Golgi] in the Golgi. KLMA 60419 GPI G6 OG M1 M8 GLNG Golgi N linked glycosylation II sec Mnn1p Mnn2p Mnn5p complex, no gene assigned.
- 3 GDP-alpha-D-mannose[Golgi] + KLMA 60419 GPI G6 OG M1 M8 GNG G4[Golgi] => 3 GDP[Golgi] + KLMA 60419 GPI G6 OG M1 M8 GNG G4 GOG G1[Golgi] in the Golgi. KLMA 60419 GPI G6 OG M1 M8 GNG G4 GLOG Golgi O linked manosylation I sec Kre2p ktr1p ktr3p complex, no gene assigned.
- 2 GDP-alpha-D-mannose[Golgi] + KLMA 60419 GPI G6 OG M1 M8 GNG G4 GOG G1[Golgi] => 2 GDP[Golgi] + KLMA 60419 GPI G6 OG M1 M8 GNG G4 GOG G2[Golgi] in the Golgi. KLMA 60419 GPI G6 OG M1 M8 GNG G4 GLOG Golgi O linked manosylation II sec Mnn1p complex, no gene assigned.
- KLMA 60419 GPI G6 OG M1 M8 GNG G4 GOG G2[Golgi] => KLMA 60419 GPI G6 OG M1 M8 GNG G4 GOG G2 mature[Golgi] in the Golgi. KLMA_60419_GPI_G6_OG_M1_M8_GNG_G4_GOG_G2 Mature, no gene assigned.
- KLMA_60419_mature => KLMA_60419_folding in the endoplasmic reticulum. KLMA_60419_GPI_G6_OG_M1_M8_GNG_G4_GOG_G2_mature_GLER3_final demand, no gene assigned.
- PDI-ox + KLMA_60420_Kar2ATPcplx => PDI + KLMA_60420_DSB in the endoplasmic reticulum. KLMA_60420_DSB_PDI_II_PDI1_ERV2_Ero1p_complex Formation of folding complex with Kar2ATP and disulfide bond formation, no gene assigned.
- KLMA_60420_DSB_misf_G1 => KLMA_60420_DSB_misf_G2 in the endoplasmic reticulum. KLMA_60420_DSB_ER no real function3, no gene assigned.
- KLMA_60420_DSB_misf_G2 => KLMA_60420_DSB_misf_G3 in the endoplasmic reticulum. KLMA_60420_DSB_ER no real function4, no gene assigned.
- KLMA_60420_DSB_misf_G3 => KLMA_60420_DSB_misf_G4 in the endoplasmic reticulum. KLMA 60420 DSB GPImisfoldII, no gene assigned.
- KLMA_60420_DSB_misf_G4 => KLMA_60420_DSB_misf_G5 in the endoplasmic reticulum. KLMA_60420_DSB_Survaliancecplx formation of misfoled protein_Yos9p_Hrd3p_Hrd1p_Usa1p_Der1p, no gene assigned.
- KLMA 60420 DSB misf G6 => KLMA 60420 misfolding in the cytoplasm. KLMA 60420 DSB ERAD sec Dsk2p Rad23p Uba1p complex, no gene assigned.
- KLMA 60420 misfolding => KLMA 60420 subunit in the cytoplasm. KLMA_60420_degradation_misfolding_c, no gene assigned.
- 640 ATP + 640 H2O + KLMA 60420 subunit => 640 H+ + 640 ADP + 640 phosphate + 54 L-glycine + 28 L-serine + 39 L-glutamate + 13 L-glutamine + 22 L-aspartate + 46 L-alanine + 15 L-asparagine + 16 L-arginine + 25 L-threonine + 4 L-cysteine + L-tryptophan + 11 L-methionine + 41 L-leucine + 41 L-valine + 38 L-isoleucine + 43 L-lysine + 16 L-proline + 12 L-histidine + 15 L-phenylalanine + 14 L-tyrosine in the cytoplasm. r_KLMA_60420_subunit_degradation, no gene assigned.
- KLMA 60420 DSB[Golgi] => KLMA 60420 DSB mature[Golgi] in the Golgi. KLMA_60420_DSB Mature, no gene assigned.
- KLMA_60426_M9_misf => KLMA_60426_M9_misf_G1 in the endoplasmic reticulum. KLMA 60426 M9 ERAD2B, no gene assigned.
- KLMA_60426_M9_misf_G3 => KLMA_60426_M9_misf_G4 in the endoplasmic reticulum. KLMA 60426 M9 GPImisfoldII, no gene assigned.
- KLMA_60426_M9_misf_G4 => KLMA_60426_M9_misf_G5 in the endoplasmic reticulum. KLMA 60426 M9 sec Cue1p Ubc6p Ubc7p Hrd1p Hrd3p Der1p complex, no gene assigned.
- KLMA_60426_M9_misf_G4 => KLMA_60426_M9_misf_G5 in the endoplasmic reticulum. KLMA 60426 M9 ERADM2 sec Cue1p Ubc6p Ubc7p Doa10p complex, no gene assigned.
- KLMA 60426 misfolding => KLMA 60426 subunit in the cytoplasm. KLMA_60426_degradation_misfolding_c, no gene assigned.
- 478 ATP + 478 H2O + KLMA 60426 subunit => 478 H+ + 478 ADP + 478 phosphate + 24 L-glycine + 25 L-serine + 32 L-glutamate + 8 L-glutamine + 18 L-aspartate + 19 L-alanine + 18 L-asparagine + 17 L-arginine + 16 L-threonine + 8 L-cysteine + 5 L-tryptophan + 13 L-methionine + 35 L-leucine + 23 L-valine + 26 L-isoleucine + 23 L-lysine + 13 L-proline + 11 L-histidine + 21 L-phenylalanine + 14 L-tyrosine in the cytoplasm. r_KLMA_60426_subunit_degradation, no gene assigned.
- KLMA_60426_M9_misf => KLMA_60426_M9_misf2 in the endoplasmic reticulum. KLMA 60426 M9 cycle accumulation, no gene assigned.
- 3 GDP-alpha-D-mannose[Golgi] + KLMA 60426 M8[Golgi] => 3 GDP[Golgi] + KLMA 60426 M8 GNG G1[Golgi] in the Golgi. KLMA 60426 M8 GLNG Golgi N linked glycosylation I sec Och1p complex, no gene assigned.
- 3 GDP-alpha-D-mannose[Golgi] + KLMA 60426 M8 GNG G1[Golgi] => 3 GDP[Golgi] + KLMA 60426 M8 GNG G2[Golgi] in the Golgi. KLMA 60426 M8 GLNG Golgi N linked glycosylation II sec MPOLI complex, no gene assigned.
- 23.4 GDP-alpha-D-mannose[Golgi] + KLMA 60426 M8 GNG G2[Golgi] => 23.4 GDP[Golgi] + KLMA 60426 M8 GNG G3[Golgi] in the Golgi. KLMA 60426 M8 GLNG Golgi N linked glycosylation III sec MPoLII complex, no gene assigned.
- 3 GDP-alpha-D-mannose[Golgi] + KLMA 60426 M8 GNG G3[Golgi] => 3 GDP[Golgi] + KLMA 60426 M8 GNG G4[Golgi] in the Golgi. KLMA 60426 M8 GLNG Golgi N linked glycosylation II sec Mnn1p Mnn2p Mnn5p complex, no gene assigned.
- KLMA 60426 M8 GNG G4[Golgi] => KLMA 60426 M8 GNG G4 mature[Golgi] in the Golgi. KLMA_60426_M8_GNG_G4 Mature, no gene assigned.
- KLMA_60426_mature => KLMA_60426_folding in the endoplasmic reticulum. KLMA_60426_M8_GNG_G4_mature_GLER3_final demand, no gene assigned.
- KLMA_60455_OG_M1_M9_misf => KLMA_60455_OG_M1_M9_misf_G1 in the endoplasmic reticulum. KLMA 60455 OG M1 M9 ERAD2B, no gene assigned.
- KLMA_60455_OG_M1_M9_misf_G3 => KLMA_60455_OG_M1_M9_misf_G4 in the endoplasmic reticulum. KLMA 60455 OG M1 M9 GPImisfoldII, no gene assigned.
- KLMA_60455_OG_M1_M9_misf_G4 => KLMA_60455_OG_M1_M9_misf_G5 in the endoplasmic reticulum. KLMA 60455 OG M1 M9 sec Cue1p Ubc6p Ubc7p Hrd1p Hrd3p Der1p complex, no gene assigned.
- KLMA_60455_OG_M1_M9_misf_G4 => KLMA_60455_OG_M1_M9_misf_G5 in the endoplasmic reticulum. KLMA 60455 OG M1 M9 ERADM2 sec Cue1p Ubc6p Ubc7p Doa10p complex, no gene assigned.
- KLMA 60455 misfolding => KLMA 60455 subunit in the cytoplasm. KLMA_60455_degradation_misfolding_c, no gene assigned.
- 804 ATP + 804 H2O + KLMA 60455 subunit => 804 H+ + 804 ADP + 804 phosphate + 47 L-glycine + 43 L-serine + 42 L-glutamate + 18 L-glutamine + 46 L-aspartate + 28 L-alanine + 33 L-asparagine + 21 L-arginine + 35 L-threonine + 5 L-cysteine + 18 L-tryptophan + 20 L-methionine + 62 L-leucine + 34 L-valine + 29 L-isoleucine + 41 L-lysine + 26 L-proline + 16 L-histidine + 28 L-phenylalanine + 28 L-tyrosine in the cytoplasm. r_KLMA_60455_subunit_degradation, no gene assigned.
- KLMA_60455_OG_M1_M9_misf => KLMA_60455_OG_M1_M9_misf2 in the endoplasmic reticulum. KLMA 60455 OG M1 M9 cycle accumulation, no gene assigned.
- 6 GDP-alpha-D-mannose[Golgi] + KLMA 60455 OG M1 M8[Golgi] => 6 GDP[Golgi] + KLMA 60455 OG M1 M8 GNG G1[Golgi] in the Golgi. KLMA 60455 OG M1 M8 GLNG Golgi N linked glycosylation I sec Och1p complex, no gene assigned.
- 6 GDP-alpha-D-mannose[Golgi] + KLMA 60455 OG M1 M8 GNG G1[Golgi] => 6 GDP[Golgi] + KLMA 60455 OG M1 M8 GNG G2[Golgi] in the Golgi. KLMA 60455 OG M1 M8 GLNG Golgi N linked glycosylation II sec MPOLI complex, no gene assigned.
- 46.8 GDP-alpha-D-mannose[Golgi] + KLMA 60455 OG M1 M8 GNG G2[Golgi] => 46.8 GDP[Golgi] + KLMA 60455 OG M1 M8 GNG G3[Golgi] in the Golgi. KLMA 60455 OG M1 M8 GLNG Golgi N linked glycosylation III sec MPoLII complex, no gene assigned.
- 6 GDP-alpha-D-mannose[Golgi] + KLMA 60455 OG M1 M8 GNG G3[Golgi] => 6 GDP[Golgi] + KLMA 60455 OG M1 M8 GNG G4[Golgi] in the Golgi. KLMA 60455 OG M1 M8 GLNG Golgi N linked glycosylation II sec Mnn1p Mnn2p Mnn5p complex, no gene assigned.
- 6 GDP-alpha-D-mannose[Golgi] + KLMA 60455 OG M1 M8 GNG G4[Golgi] => 6 GDP[Golgi] + KLMA 60455 OG M1 M8 GNG G4 GOG G1[Golgi] in the Golgi. KLMA 60455 OG M1 M8 GNG G4 GLOG Golgi O linked manosylation I sec Kre2p ktr1p ktr3p complex, no gene assigned.
- 4 GDP-alpha-D-mannose[Golgi] + KLMA 60455 OG M1 M8 GNG G4 GOG G1[Golgi] => 4 GDP[Golgi] + KLMA 60455 OG M1 M8 GNG G4 GOG G2[Golgi] in the Golgi. KLMA 60455 OG M1 M8 GNG G4 GLOG Golgi O linked manosylation II sec Mnn1p complex, no gene assigned.
- KLMA 60455 OG M1 M8 GNG G4 GOG G2[Golgi] => KLMA 60455 OG M1 M8 GNG G4 GOG G2 mature[Golgi] in the Golgi. KLMA_60455_OG_M1_M8_GNG_G4_GOG_G2 Mature, no gene assigned.
- KLMA_60455_mature => KLMA_60455_folding in the endoplasmic reticulum. KLMA_60455_OG_M1_M8_GNG_G4_GOG_G2_mature_GLER3_final demand, no gene assigned.
- KLMA_60457_misf => KLMA_60457_misf_G1 in the endoplasmic reticulum. KLMA_60457_ERAD2B, no gene assigned.
- KLMA_60457_misf_G1 => KLMA_60457_misf_G2 in the endoplasmic reticulum. KLMA_60457_ER no real function3, no gene assigned.
- KLMA_60457_misf_G2 => KLMA_60457_misf_G3 in the endoplasmic reticulum. KLMA_60457_ER no real function4, no gene assigned.
- KLMA_60457_misf_G3 => KLMA_60457_misf_G4 in the endoplasmic reticulum. KLMA 60457 GPImisfoldII, no gene assigned.
- KLMA_60457_misf_G4 => KLMA_60457_misf_G5 in the endoplasmic reticulum. KLMA_60457_Survaliancecplx formation of misfoled protein_Yos9p_Hrd3p_Hrd1p_Usa1p_Der1p, no gene assigned.
- KLMA 60457 misf G6 => KLMA 60457 misfolding in the cytoplasm. KLMA 60457 ERAD sec Dsk2p Rad23p Uba1p complex, no gene assigned.
- KLMA 60457 misfolding => KLMA 60457 subunit in the cytoplasm. KLMA_60457_degradation_misfolding_c, no gene assigned.
- 262 ATP + 262 H2O + KLMA 60457 subunit => 262 H+ + 262 ADP + 262 phosphate + 15 L-glycine + 10 L-serine + 13 L-glutamate + 8 L-glutamine + 12 L-aspartate + 14 L-alanine + 10 L-asparagine + 5 L-arginine + 12 L-threonine + 4 L-tryptophan + 7 L-methionine + 21 L-leucine + 10 L-valine + 12 L-isoleucine + 9 L-lysine + 8 L-proline + 7 L-histidine + 12 L-phenylalanine + 14 L-tyrosine in the cytoplasm. r_KLMA_60457_subunit_degradation, no gene assigned.
- KLMA_60457_misf => KLMA_60457_misf2 in the endoplasmic reticulum. KLMA_60457_cycle_accumulation, no gene assigned.
- KLMA_60457[Golgi] => KLMA 60457 mature[Golgi] in the Golgi. KLMA_60457 Mature, no gene assigned.
- KLMA 60462 peptide => KLMA 60462 folding in the mitochondrion. KLMA_60462 folding into m, no gene assigned.
- KLMA 60462 folding => KLMA 60462 misfolding in the mitochondrion. KLMA_60462 Misfolding, no gene assigned.
- KLMA 60462 misfolding => KLMA 60462 subunit in the mitochondrion. KLMA_60462 Misfolding, no gene assigned.
- KLMA_60465_misf => KLMA_60465_misf_G1 in the endoplasmic reticulum. KLMA_60465_ERAD2B, no gene assigned.
- KLMA_60465_misf_G1 => KLMA_60465_misf_G2 in the endoplasmic reticulum. KLMA_60465_ER no real function3, no gene assigned.
- KLMA_60465_misf_G2 => KLMA_60465_misf_G3 in the endoplasmic reticulum. KLMA_60465_ER no real function4, no gene assigned.
- KLMA_60465_misf_G3 => KLMA_60465_misf_G4 in the endoplasmic reticulum. KLMA 60465 GPImisfoldII, no gene assigned.
- KLMA_60465_misf_G4 => KLMA_60465_misf_G5 in the endoplasmic reticulum. KLMA_60465_Survaliancecplx formation of misfoled protein_Yos9p_Hrd3p_Hrd1p_Usa1p_Der1p, no gene assigned.
- KLMA 60465 misf G6 => KLMA 60465 misfolding in the cytoplasm. KLMA 60465 ERAD sec Dsk2p Rad23p Uba1p complex, no gene assigned.
- KLMA 60465 misfolding => KLMA 60465 subunit in the cytoplasm. KLMA_60465_degradation_misfolding_c, no gene assigned.
- 1115 ATP + 1115 H2O + KLMA 60465 subunit => 1115 H+ + 1115 ADP + 1115 phosphate + 46 L-glycine + 92 L-serine + 40 L-glutamate + 33 L-glutamine + 33 L-aspartate + 56 L-alanine + 33 L-asparagine + 20 L-arginine + 58 L-threonine + 8 L-cysteine + 12 L-tryptophan + 34 L-methionine + 92 L-leucine + 58 L-valine + 82 L-isoleucine + 48 L-lysine + 36 L-proline + 14 L-histidine + 41 L-phenylalanine + 23 L-tyrosine in the cytoplasm. r_KLMA_60465_subunit_degradation, no gene assigned.
- KLMA_60465_misf => KLMA_60465_misf2 in the endoplasmic reticulum. KLMA_60465_cycle_accumulation, no gene assigned.
- KLMA_60465[Golgi] => KLMA 60465 mature[Golgi] in the Golgi. KLMA_60465 Mature, no gene assigned.
- KLMA 60482 peptide => KLMA 60482 folding in the mitochondrion. KLMA_60482 folding into m, no gene assigned.
- KLMA 60482 folding => KLMA 60482 misfolding in the mitochondrion. KLMA_60482 Misfolding, no gene assigned.
- KLMA 60482 misfolding => KLMA 60482 subunit in the mitochondrion. KLMA_60482 Misfolding, no gene assigned.
- KLMA 60493 peptide => KLMA 60493 folding in the nucleus. KLMA_60493 folding into n, no gene assigned.
- KLMA 60493 folding => KLMA 60493 misfolding in the nucleus. KLMA_60493 Misfolding, no gene assigned.
- KLMA 60493 misfolding => KLMA 60493 subunit in the nucleus. KLMA_60493 Misfolding, no gene assigned.
- KLMA_60506_misf => KLMA_60506_misf_G1 in the endoplasmic reticulum. KLMA_60506_ERAD2B, no gene assigned.
- KLMA_60506_misf_G1 => KLMA_60506_misf_G2 in the endoplasmic reticulum. KLMA_60506_ER no real function3, no gene assigned.
- KLMA_60506_misf_G2 => KLMA_60506_misf_G3 in the endoplasmic reticulum. KLMA_60506_ER no real function4, no gene assigned.
- KLMA_60506_misf_G3 => KLMA_60506_misf_G4 in the endoplasmic reticulum. KLMA 60506 GPImisfoldII, no gene assigned.
- KLMA_60506_misf_G4 => KLMA_60506_misf_G5 in the endoplasmic reticulum. KLMA 60506 sec Cue1p Ubc6p Ubc7p Hrd1p Hrd3p Der1p complex, no gene assigned.
- KLMA_60506_misf_G4 => KLMA_60506_misf_G5 in the endoplasmic reticulum. KLMA_60506_ERADM2_sec_Cue1p_Ubc6p_Ubc7p_Doa10p_complex, no gene assigned.
- KLMA 60506 misf G6 => KLMA 60506 misfolding in the cytoplasm. KLMA 60506 ERAD sec Dsk2p Rad23p Uba1p complex, no gene assigned.
- KLMA 60506 misfolding => KLMA 60506 subunit in the cytoplasm. KLMA_60506_degradation_misfolding_c, no gene assigned.
- 453 ATP + 453 H2O + KLMA 60506 subunit => 453 H+ + 453 ADP + 453 phosphate + 25 L-glycine + 20 L-serine + 18 L-glutamate + 19 L-glutamine + 25 L-aspartate + 20 L-alanine + 16 L-asparagine + 14 L-arginine + 21 L-threonine + 3 L-cysteine + 3 L-tryptophan + 5 L-methionine + 40 L-leucine + 26 L-valine + 20 L-isoleucine + 26 L-lysine + 16 L-proline + 7 L-histidine + 10 L-phenylalanine + 16 L-tyrosine in the cytoplasm. r_KLMA_60506_subunit_degradation, no gene assigned.
- KLMA_60506_misf => KLMA_60506_misf2 in the endoplasmic reticulum. KLMA_60506_cycle_accumulation, no gene assigned.
- KLMA_60506[Golgi] => KLMA 60506 mature[Golgi] in the Golgi. KLMA_60506 Mature, no gene assigned.
- KLMA_60506_mature => KLMA_60506_folding in the endoplasmic reticulum. KLMA_60506_mature_GLER3_final demand, no gene assigned.
- KLMA_60507_misf => KLMA_60507_misf_G1 in the endoplasmic reticulum. KLMA_60507_ERAD2B, no gene assigned.
- KLMA_60507_misf_G1 => KLMA_60507_misf_G2 in the endoplasmic reticulum. KLMA_60507_ER no real function3, no gene assigned.
- KLMA_60507_misf_G2 => KLMA_60507_misf_G3 in the endoplasmic reticulum. KLMA_60507_ER no real function4, no gene assigned.
- KLMA_60507_misf_G3 => KLMA_60507_misf_G4 in the endoplasmic reticulum. KLMA 60507 GPImisfoldII, no gene assigned.
- KLMA_60507_misf_G4 => KLMA_60507_misf_G5 in the endoplasmic reticulum. KLMA_60507_Survaliancecplx formation of misfoled protein_Yos9p_Hrd3p_Hrd1p_Usa1p_Der1p, no gene assigned.
- KLMA 60507 misf G6 => KLMA 60507 misfolding in the cytoplasm. KLMA 60507 ERAD sec Dsk2p Rad23p Uba1p complex, no gene assigned.
- KLMA 60507 misfolding => KLMA 60507 subunit in the cytoplasm. KLMA_60507_degradation_misfolding_c, no gene assigned.
- 1056 ATP + 1056 H2O + KLMA 60507 subunit => 1056 H+ + 1056 ADP + 1056 phosphate + 60 L-glycine + 100 L-serine + 40 L-glutamate + 28 L-glutamine + 29 L-aspartate + 57 L-alanine + 54 L-asparagine + 35 L-arginine + 44 L-threonine + 6 L-cysteine + 9 L-tryptophan + 20 L-methionine + 74 L-leucine + 53 L-valine + 48 L-isoleucine + 37 L-lysine + 30 L-proline + 16 L-histidine + 47 L-phenylalanine + 27 L-tyrosine in the cytoplasm. r_KLMA_60507_subunit_degradation, no gene assigned.
- KLMA_60507_misf => KLMA_60507_misf2 in the endoplasmic reticulum. KLMA_60507_cycle_accumulation, no gene assigned.
- KLMA_60507[Golgi] => KLMA 60507 mature[Golgi] in the Golgi. KLMA_60507 Mature, no gene assigned.
- KLMA_60515_M9_misf => KLMA_60515_M9_misf_G1 in the endoplasmic reticulum. KLMA 60515 M9 ERAD2B, no gene assigned.
- KLMA_60515_M9_misf_G3 => KLMA_60515_M9_misf_G4 in the endoplasmic reticulum. KLMA 60515 M9 GPImisfoldII, no gene assigned.
- KLMA_60515_M9_misf_G4 => KLMA_60515_M9_misf_G5 in the endoplasmic reticulum. KLMA_60515_M9_Survaliancecplx formation of misfoled protein_Yos9p_Hrd3p_Hrd1p_Usa1p_Der1p, no gene assigned.
- KLMA 60515 misfolding => KLMA 60515 subunit in the cytoplasm. KLMA_60515_degradation_misfolding_c, no gene assigned.
- 348 ATP + 348 H2O + KLMA 60515 subunit => 348 H+ + 348 ADP + 348 phosphate + 19 L-glycine + 19 L-serine + 6 L-glutamate + 6 L-glutamine + 11 L-aspartate + 19 L-alanine + 12 L-asparagine + 11 L-arginine + 18 L-threonine + 4 L-cysteine + 5 L-tryptophan + 12 L-methionine + 19 L-leucine + 18 L-valine + 27 L-isoleucine + 18 L-lysine + 11 L-proline + 5 L-histidine + 14 L-phenylalanine + 15 L-tyrosine in the cytoplasm. r_KLMA_60515_subunit_degradation, no gene assigned.
- KLMA_60515_M9_misf => KLMA_60515_M9_misf2 in the endoplasmic reticulum. KLMA 60515 M9 cycle accumulation, no gene assigned.
- 2 GDP-alpha-D-mannose[Golgi] + KLMA 60515 M8[Golgi] => 2 GDP[Golgi] + KLMA 60515 M8 GNG G1[Golgi] in the Golgi. KLMA 60515 M8 GLNG Golgi N linked glycosylation I sec Och1p complex, no gene assigned.
- 2 GDP-alpha-D-mannose[Golgi] + KLMA 60515 M8 GNG G1[Golgi] => 2 GDP[Golgi] + KLMA 60515 M8 GNG G2[Golgi] in the Golgi. KLMA 60515 M8 GLNG Golgi N linked glycosylation II sec MPOLI complex, no gene assigned.
- 15.6 GDP-alpha-D-mannose[Golgi] + KLMA 60515 M8 GNG G2[Golgi] => 15.6 GDP[Golgi] + KLMA 60515 M8 GNG G3[Golgi] in the Golgi. KLMA 60515 M8 GLNG Golgi N linked glycosylation III sec MPoLII complex, no gene assigned.
- 2 GDP-alpha-D-mannose[Golgi] + KLMA 60515 M8 GNG G3[Golgi] => 2 GDP[Golgi] + KLMA 60515 M8 GNG G4[Golgi] in the Golgi. KLMA 60515 M8 GLNG Golgi N linked glycosylation II sec Mnn1p Mnn2p Mnn5p complex, no gene assigned.
- KLMA 60515 M8 GNG G4[Golgi] => KLMA 60515 M8 GNG G4 mature[Golgi] in the Golgi. KLMA_60515_M8_GNG_G4 Mature, no gene assigned.
- KLMA_60520_M9_misf => KLMA_60520_M9_misf_G1 in the endoplasmic reticulum. KLMA 60520 M9 ERAD2B, no gene assigned.
- KLMA_60520_M9_misf_G3 => KLMA_60520_M9_misf_G4 in the endoplasmic reticulum. KLMA 60520 M9 GPImisfoldII, no gene assigned.
- KLMA_60520_M9_misf_G4 => KLMA_60520_M9_misf_G5 in the endoplasmic reticulum. KLMA_60520_M9_Survaliancecplx formation of misfoled protein_Yos9p_Hrd3p_Hrd1p_Usa1p_Der1p, no gene assigned.
- KLMA 60520 misfolding => KLMA 60520 subunit in the cytoplasm. KLMA_60520_degradation_misfolding_c, no gene assigned.
- 874 ATP + 874 H2O + KLMA 60520 subunit => 874 H+ + 874 ADP + 874 phosphate + 38 L-glycine + 50 L-serine + 33 L-glutamate + 19 L-glutamine + 22 L-aspartate + 34 L-alanine + 36 L-asparagine + 27 L-arginine + 40 L-threonine + 15 L-cysteine + 27 L-tryptophan + 18 L-methionine + 50 L-leucine + 57 L-valine + 42 L-isoleucine + 38 L-lysine + 23 L-proline + 20 L-histidine + 48 L-phenylalanine + 37 L-tyrosine in the cytoplasm. r_KLMA_60520_subunit_degradation, no gene assigned.
- KLMA_60520_M9_misf => KLMA_60520_M9_misf2 in the endoplasmic reticulum. KLMA 60520 M9 cycle accumulation, no gene assigned.
- 5 GDP-alpha-D-mannose[Golgi] + KLMA 60520 M8[Golgi] => 5 GDP[Golgi] + KLMA 60520 M8 GNG G1[Golgi] in the Golgi. KLMA 60520 M8 GLNG Golgi N linked glycosylation I sec Och1p complex, no gene assigned.
- 5 GDP-alpha-D-mannose[Golgi] + KLMA 60520 M8 GNG G1[Golgi] => 5 GDP[Golgi] + KLMA 60520 M8 GNG G2[Golgi] in the Golgi. KLMA 60520 M8 GLNG Golgi N linked glycosylation II sec MPOLI complex, no gene assigned.
- 39 GDP-alpha-D-mannose[Golgi] + KLMA 60520 M8 GNG G2[Golgi] => 39 GDP[Golgi] + KLMA 60520 M8 GNG G3[Golgi] in the Golgi. KLMA 60520 M8 GLNG Golgi N linked glycosylation III sec MPoLII complex, no gene assigned.
- 5 GDP-alpha-D-mannose[Golgi] + KLMA 60520 M8 GNG G3[Golgi] => 5 GDP[Golgi] + KLMA 60520 M8 GNG G4[Golgi] in the Golgi. KLMA 60520 M8 GLNG Golgi N linked glycosylation II sec Mnn1p Mnn2p Mnn5p complex, no gene assigned.
- KLMA 60520 M8 GNG G4[Golgi] => KLMA 60520 M8 GNG G4 mature[Golgi] in the Golgi. KLMA_60520_M8_GNG_G4 Mature, no gene assigned.
- KLMA 60527 peptide => KLMA 60527 folding in the mitochondrion. KLMA_60527 folding into m, no gene assigned.
- KLMA 60527 folding => KLMA 60527 misfolding in the mitochondrion. KLMA_60527 Misfolding, no gene assigned.
- KLMA 60527 misfolding => KLMA 60527 subunit in the mitochondrion. KLMA_60527 Misfolding, no gene assigned.
- KLMA 60529 peptide => KLMA 60529 folding in the mitochondrion. KLMA_60529 folding into m, no gene assigned.
- KLMA 60529 folding => KLMA 60529 misfolding in the mitochondrion. KLMA_60529 Misfolding, no gene assigned.
- KLMA 60529 misfolding => KLMA 60529 subunit in the mitochondrion. KLMA_60529 Misfolding, no gene assigned.
- KLMA_60531_misf => KLMA_60531_misf_G1 in the endoplasmic reticulum. KLMA_60531_ERAD2B, no gene assigned.
- KLMA_60531_misf_G1 => KLMA_60531_misf_G2 in the endoplasmic reticulum. KLMA_60531_ER no real function3, no gene assigned.
- KLMA_60531_misf_G2 => KLMA_60531_misf_G3 in the endoplasmic reticulum. KLMA_60531_ER no real function4, no gene assigned.
- KLMA_60531_misf_G3 => KLMA_60531_misf_G4 in the endoplasmic reticulum. KLMA 60531 GPImisfoldII, no gene assigned.
- KLMA_60531_misf_G4 => KLMA_60531_misf_G5 in the endoplasmic reticulum. KLMA_60531_Survaliancecplx formation of misfoled protein_Yos9p_Hrd3p_Hrd1p_Usa1p_Der1p, no gene assigned.
- KLMA 60531 misf G6 => KLMA 60531 misfolding in the cytoplasm. KLMA 60531 ERAD sec Dsk2p Rad23p Uba1p complex, no gene assigned.
- KLMA 60531 misfolding => KLMA 60531 subunit in the cytoplasm. KLMA_60531_degradation_misfolding_c, no gene assigned.
- 399 ATP + 399 H2O + KLMA 60531 subunit => 399 H+ + 399 ADP + 399 phosphate + 21 L-glycine + 36 L-serine + 9 L-glutamate + 11 L-glutamine + 7 L-aspartate + 21 L-alanine + 18 L-asparagine + 11 L-arginine + 22 L-threonine + 3 L-cysteine + 4 L-tryptophan + 9 L-methionine + 39 L-leucine + 14 L-valine + 24 L-isoleucine + 22 L-lysine + 7 L-proline + 6 L-histidine + 9 L-phenylalanine + 15 L-tyrosine in the cytoplasm. r_KLMA_60531_subunit_degradation, no gene assigned.
- KLMA_60531_misf => KLMA_60531_misf2 in the endoplasmic reticulum. KLMA_60531_cycle_accumulation, no gene assigned.
- KLMA_60531[Golgi] => KLMA 60531 mature[Golgi] in the Golgi. KLMA_60531 Mature, no gene assigned.
- KLMA 60541 peptide => KLMA 60541 folding in the mitochondrion. KLMA_60541 folding into m, no gene assigned.
- KLMA 60541 folding => KLMA 60541 misfolding in the mitochondrion. KLMA_60541 Misfolding, no gene assigned.
- KLMA 60541 misfolding => KLMA 60541 subunit in the mitochondrion. KLMA_60541 Misfolding, no gene assigned.
- KLMA_60542_misf => KLMA_60542_misf_G1 in the endoplasmic reticulum. KLMA_60542_ERAD2B, no gene assigned.
- KLMA_60542_misf_G1 => KLMA_60542_misf_G2 in the endoplasmic reticulum. KLMA_60542_ER no real function3, no gene assigned.
- KLMA_60542_misf_G2 => KLMA_60542_misf_G3 in the endoplasmic reticulum. KLMA_60542_ER no real function4, no gene assigned.
- KLMA_60542_misf_G3 => KLMA_60542_misf_G4 in the endoplasmic reticulum. KLMA 60542 GPImisfoldII, no gene assigned.
- KLMA_60542_misf_G4 => KLMA_60542_misf_G5 in the endoplasmic reticulum. KLMA_60542_Survaliancecplx formation of misfoled protein_Yos9p_Hrd3p_Hrd1p_Usa1p_Der1p, no gene assigned.
- KLMA 60542 misf G6 => KLMA 60542 misfolding in the cytoplasm. KLMA 60542 ERAD sec Dsk2p Rad23p Uba1p complex, no gene assigned.
- KLMA 60542 misfolding => KLMA 60542 subunit in the cytoplasm. KLMA_60542_degradation_misfolding_c, no gene assigned.
- 386 ATP + 386 H2O + KLMA 60542 subunit => 386 H+ + 386 ADP + 386 phosphate + 17 L-glycine + 14 L-serine + 18 L-glutamate + 12 L-glutamine + 14 L-aspartate + 29 L-alanine + 14 L-asparagine + 20 L-arginine + 17 L-threonine + 5 L-cysteine + 3 L-tryptophan + 10 L-methionine + 28 L-leucine + 21 L-valine + 17 L-isoleucine + 17 L-lysine + 14 L-proline + 5 L-histidine + 9 L-phenylalanine + 14 L-tyrosine in the cytoplasm. r_KLMA_60542_subunit_degradation, no gene assigned.
- KLMA_60542_misf => KLMA_60542_misf2 in the endoplasmic reticulum. KLMA_60542_cycle_accumulation, no gene assigned.
- KLMA_60542[Golgi] => KLMA 60542 mature[Golgi] in the Golgi. KLMA_60542 Mature, no gene assigned.
- KLMA_60542_mature => KLMA_60542_folding in the endoplasmic reticulum. KLMA_60542_mature_GLER3_final demand, no gene assigned.
- KLMA_60553_OG_M1_misf => KLMA_60553_OG_M1_misf_G1 in the endoplasmic reticulum. KLMA 60553 OG M1 ERAD2B, no gene assigned.
- KLMA_60553_OG_M1_misf_G1 => KLMA_60553_OG_M1_misf_G2 in the endoplasmic reticulum. KLMA_60553_OG_M1_ER no real function3, no gene assigned.
- KLMA_60553_OG_M1_misf_G2 => KLMA_60553_OG_M1_misf_G3 in the endoplasmic reticulum. KLMA_60553_OG_M1_ER no real function4, no gene assigned.
- KLMA_60553_OG_M1_misf_G3 => KLMA_60553_OG_M1_misf_G4 in the endoplasmic reticulum. KLMA 60553 OG M1 GPImisfoldII, no gene assigned.
- KLMA_60553_OG_M1_misf_G4 => KLMA_60553_OG_M1_misf_G5 in the endoplasmic reticulum. KLMA_60553_OG_M1_Survaliancecplx formation of misfoled protein_Yos9p_Hrd3p_Hrd1p_Usa1p_Der1p, no gene assigned.